Purine synthesis in Streptococcus pneumoniae 670 6B
Subsystem of AGORA2 Streptococcus pneumoniae 670 6B, a genome-scale metabolic model of Streptococcus pneumoniae 670 6B, version 2.01. It holds 11 reactions and 10 genes.

reaction | equation | compartment | EC | gene rule | PMID
ADSL1r: adenylsuccinate lyase | N6-(1,2-Dicarboxyethyl)-AMP ⇌ AMP + Fumarate | cytosol | 4.3.2.2 | SP670_RS00675 | -
ADSL2r: adenylosuccinate lyase | (S)-2-[5-Amino-1-(5-phospho-D-ribosyl)imidazole-4-carboxamido]succinate ⇌ 5-Amino-1-(5-Phospho-D-ribosyl)imidazole-4-carboxamide + Fumarate | cytosol | 4.3.2.2 | SP670_RS00675 | -
AICART: Phosphoribosylaminoimidazolecarboxamide Formyltransferase | 10-Formyltetrahydrofolate + 5-Amino-1-(5-Phospho-D-ribosyl)imidazole-4-carboxamide ⇌ 5-Formamido-1-(5-phospho-D-ribosyl)imidazole-4-carboxamide + 5,6,7,8-Tetrahydrofolate | cytosol | 2.1.2.3 | 189423.5.133_12.peg | -
IMPC: IMP Cyclohydrolase | H2O + IMP ⇌ 5-Formamido-1-(5-phospho-D-ribosyl)imidazole-4-carboxamide | cytosol | 2.1.2.3, 3.5.4.10 | 189423.5.133_12.peg | -
GLUPRT: Glutamine Phosphoribosyldiphosphate Amidotransferase | L-glutamine + H2O + 5-Phospho-alpha-D-ribose 1-diphosphate → L-glutamate + Diphosphate + 5-Phospho-beta-D-ribosylamine | cytosol | 2.4.2.14 | 189423.5.129.peg | -
PRAGS: phosphoribosylglycinamide synthetase | ATP + Glycine + 5-Phospho-beta-D-ribosylamine → ADP + N1-(5-Phospho-D-ribosyl)glycinamide + H+ + phosphate | cytosol | 6.3.4.13 | 189423.5.134.peg | -
GARFTi: phosphoribosylglycinamide formyltransferase, irreversible | 10-Formyltetrahydrofolate + N1-(5-Phospho-D-ribosyl)glycinamide → N2-Formyl-N1-(5-phospho-D-ribosyl)glycinamide + H+ + 5,6,7,8-Tetrahydrofolate | cytosol | 2.1.2.2 | 189423.5.131_3.peg | -
PRFGS: Phosphoribosylformylglycinamidine Synthase | ATP + N2-Formyl-N1-(5-phospho-D-ribosyl)glycinamide + L-glutamine + H2O → ADP + 2-(Formamido)-N1-(5-phospho-D-ribosyl)acetamidine + L-glutamate + H+ + phosphate | cytosol | 6.3.5.3 | 189423.5.128_5_6.peg or 189423.5.128_5_6.peg | -
PRAIS: phosphoribosylaminoimidazole synthase | ATP + 2-(Formamido)-N1-(5-phospho-D-ribosyl)acetamidine → ADP + 5-amino-1-(5-phospho-D-ribosyl)imidazole + 2 H+ + phosphate | cytosol | 6.3.3.1 | 189423.5.130_8.peg | -
AIRC4: Phosphoribosylaminoimidazole carboxylase | 5-amino-1-(5-phospho-D-ribosyl)imidazole + ATP + Bicarbonate → 5-amino-1-(5-phospho-D-ribosyl)imidazole-4-carboxylate + ADP + H+ + phosphate | cytosol | 4.1.1.21 | 189423.5.136_22.peg or 189423.5.137_9.peg | -
PRASCSi: phosphoribosylaminoimidazolesuccinocarboxamide synthase | 5-amino-1-(5-phospho-D-ribosyl)imidazole-4-carboxylate + L-aspartate + ATP → (S)-2-[5-Amino-1-(5-phospho-D-ribosyl)imidazole-4-carboxamido]succinate + ADP + H+ + phosphate | cytosol | 6.3.2.6 | 189423.5.127_10.peg | -

Genes: SP670_RS00675, 189423.5.133_12.peg, 189423.5.136_22.peg, 189423.5.137_9.peg, 189423.5.131_3.peg, 189423.5.129.peg, 189423.5.134.peg, 189423.5.130_8.peg, 189423.5.127_10.peg, 189423.5.128_5_6.peg